One subsystem of Oscillatoria-nigro-viridis (paromita98/RECONSTRUCTION-OF-GENOME-SCALE-METABOLIC-MODEL), a genome-scale metabolic model of an organism or community that the file does not name: 8 reactions and 1 gene.

1. ATP:cob(I)yrinic acid-a,c-diamide Cobeta-adenosyltransferase, EC 2.5.1.17
   ATP + Cob(I)yrinate diamide <-> Triphosphate + Adenosyl cobyrinate diamide  (cytosol)

2. ATP:cobinamide Cobeta-adenosyltransferase, EC 2.5.1.17
   ATP + Cobinamide <-> Triphosphate + Adenosyl cobinamide  (cytosol)

3. ATP:cob(I)alamin Co-beta-adenosyltransferase, EC 2.5.1.17
   ATP + Cbl <-> Triphosphate + Calomide  (cytosol)

4. adenosylcobyric acid synthase (glutamine-hydrolysing), EC 6.3.5.10
   4 H2O + 4 ATP + 4 L-Glutamine + Adenosyl cobyrinate diamide -> 4 Phosphate + 4 H+ + 4 ADP + 4 L-Glutamate + Adenosylcobyric acid  (cytosol)
   Genes: NC_019729_1_5961991_5963451

5. adenosylcobyric acid:(R)-1-aminopropan-2-yl phosphate ligase, EC 6.3.1.10
   ATP + Adenosylcobyric acid + (R)-1-Aminopropan-2-yl phosphate -> Phosphate + H+ + ADP + Adenosyl cobinamide phosphate  (cytosol)

6. Adenosyl cobinamide phosphate guanyltransferase, EC 2.7.7.62
   GTP + Adenosyl cobinamide phosphate <-> PPi + Adenosylcobinamide-GDP  (cytosol)

7. adenosylcobyric acid:(R)-1-aminopropan-2-ol ligase (ADP-forming), EC 6.3.1.10
   ATP + Adenosylcobyric acid + 1-Aminopropan-2-ol -> Phosphate + H+ + ADP + Adenosyl cobinamide  (cytosol)

8. cob(I)alamin adenosyltransferase, EC 2.5.1.17
   H2O + ATP + Cbl -> PPi + Phosphate + H+ + Calomide  (cytosol)

Subsystem: adenosylcobinamide-GDP biosynthesis from cobyrinate a,c-diamide